A KEGG organism pathway
Organism: Empidonax traillii (willow flycatcher) (Eukaryotes > Animals > Birds > Passeriformes)
Derived from the reference map by orthology, which does not show that the pathway is active here.

[Reactions]
  Sulfate => Adenylyl sulfate. ATP + Sulfate <=> Diphosphate + Adenylyl sulfate (R00529, EC 2.7.7.4). Catalysed by 3'-phosphoadenosine 5'-phosphosulfate synthase: PAPSS1 (114057907), PAPSS2 (114069296).
  Adenylyl sulfate => 3'-Phosphoadenylyl sulfate. ATP + Adenylyl sulfate <=> ADP + 3'-Phosphoadenylyl sulfate (R00509, EC 2.7.1.25). Catalysed by 3'-phosphoadenosine 5'-phosphosulfate synthase: PAPSS1, PAPSS2.

Name of this pathway: Sulfur cycle - Empidonax traillii (willow flycatcher)
KEGG pathway etl01320
Class: Pathway map
